One subsystem of m9-EX_glc_e7.44-EX_h2o2_e0.5-oxidative_stress_60minContext_Model (extrevaro/e-merlin), a genome-scale metabolic model of Pseudomonas putida KT2440: 20 reactions and 27 genes.
The model file names no subsystems; reactions are grouped by the subsystem or pathway that their identifiers have in BiGG, VMH, KEGG or MetaCyc, so a group may be only a fragment of its pathway.

1. L Aspartate 3 hydroxylase
   2-Oxoglutarate + L-Aspartate + O2 -> Erythro 3 HydroxyL aspartate + CO2 + Succinate  (cytosol)
   Genes: PP_4222

2. Ferribactin synthase  P putida specific
   L-2,4-Diaminobutanoate + Erythro 3 HydroxyL aspartate + L-Aspartate + Glycine + N5 hydroxyL ornithine + Ornithine + L-Serine -> Ferribactin Pputida KT2440 specific + 6 H2O  (cytosol)
   Genes: PP_4219 and PP_4220 and PP_4221 and PP_4243

3. Iron transport from ferric dicitrate via ABC system  periplasm
   ATP C10H12N5O13P3 [cytosol] + Fe(III)dicitrate [periplasm] + H2O [cytosol] -> ADP C10H12N5O10P2 [cytosol] + Fe(III)dicitrate [cytosol] + H+ [cytosol] + Phosphate [cytosol]
   Genes: (PP_2416 and PP_2417 and PP_2418) or (PP_2591 and PP_2592 and PP_2593) or (PP_2591 and PP_2592 and PP_2594)

4. Ferric dicitrate chelation
   2 Citrate + Iron (Fe3+) <-> Fe(III)dicitrate  (cytosol)
   Genes: PP_s0001

5. Ferric dicitrate reductase  frxr 42
   Ferredoxin (reduced form 4:2) + 2 Fe(III)dicitrate -> 4 Citrate + Ferredoxin (oxidized form 4:2) + 2 Fe2+  (cytosol)
   Genes: PP_1638

6. Ferredoxin oxidoreductase
   Ferredoxin (reduced form 4:2) + H+ + NAD+ <-> Ferredoxin (oxidized form 4:2) + NADH  (cytosol)
   Genes: PP_1625 and PP_4646

7. Ferric dicitrate reductase  frxr 22
   Ferredoxin oxided form 2Fe 2S + Fe(III)dicitrate -> 2 Citrate + Ferredoxin oxided form 2Fe 2S + Fe2+  (cytosol)
   Genes: PP_0847 and PP_4646

8. Ferredoxin oxidoreductase
   2 Ferredoxin oxided form 2Fe 2S + H+ + NADP+ <-> 2 Ferredoxin oxided form 2Fe 2S + NADPH  (cytosol)
   Genes: PP_0847 and PP_4646

9. Ferredoxin oxidoreductase
   2 Ferredoxin oxided form 2Fe 2S + H+ + NAD+ <-> 2 Ferredoxin oxided form 2Fe 2S + NADH  (cytosol)
   Genes: PP_0847 and PP_4646

10. Ferric dicitrate reductase  fmn
   Reduced FMN + 2 Fe(III)dicitrate -> 4 Citrate + FMN C17H19N4O9P + 2 Fe2+ + 2 H+  (cytosol)
   Genes: PP_1638 or PP_4646

11. FMN reductase, EC 1.5.1.-, 1.5.1.38, 1.5.1.39
   FMN C17H19N4O9P + H+ + NADPH <-> Reduced FMN + NADP+  (cytosol)
   Genes: PP_1638

12. FMN reductase, EC 1.5.1.-, 1.5.1.38, 1.5.1.39
   FMN C17H19N4O9P + H+ + NADPH -> Reduced FMN + NADP+  (cytosol)
   Genes: PP_0236 or PP_1638 or PP_4646

13. Flavodoxin reductase (NADPH)
   2 Flavodoxin semi oxidized + NADPH -> 2 Flavodoxin reduced + H+ + NADP+  (cytosol)
   Genes: PP_1638 and PP_4628

14. Mycobactin transport via ABC system  periplasm
   ATP C10H12N5O13P3 [cytosol] + Iron III chelated mycobactin T [periplasm] + H2O [cytosol] -> ADP C10H12N5O10P2 [cytosol] + Iron III chelated mycobactin T [cytosol] + H+ [cytosol] + Phosphate [cytosol]
   Genes: (PP_2416 and PP_2417 and PP_2418) or (PP_2591 and PP_2592 and PP_2593) or (PP_2591 and PP_2592 and PP_2594)

15. L ornithine 5 monooxygenase
   O2 + NADH + Ornithine -> H2O + N5 hydroxyL ornithine + NAD+  (cytosol)
   Genes: PP_3796

16. Pyoverdine maduration I
   Ferribactin Pputida KT2440 specific -> Pyoverdine precursor I  (periplasm)
   Genes: PP_4212 and PP_4214 and PP_4215

17. Pyoverdine maduration 2
   Pyoverdine precursor I -> Pyoverdine P putida specific  (periplasm)
   Genes: PP_4213

18. Pyoverdine export system
   ATP C10H12N5O13P3 [cytosol] + H2O [cytosol] + Pyoverdine P putida specific [periplasm] -> ADP C10H12N5O10P2 [cytosol] + H+ [cytosol] + Phosphate [cytosol] + Pyoverdine P putida specific [extracellular space]
   Genes: PP_4209 and PP_4210 and PP_4211

19. Pyoverdine export system
   ATP C10H12N5O13P3 [cytosol] + H2O [cytosol] + Pyoverdine [periplasm] -> ADP C10H12N5O10P2 [cytosol] + H+ [cytosol] + Phosphate [cytosol] + Pyoverdine [extracellular space]
   Genes: PP_4209 and PP_4210 and PP_4211

20. Carboxymycobactin transport via ABC system  periplasm
   ATP C10H12N5O13P3 [cytosol] + Iron(III) chelated carboxymycobactin T (R=8 carbon, final carbon is carboxyl group) [periplasm] + H2O [cytosol] -> ADP C10H12N5O10P2 [cytosol] + Iron(III) chelated carboxymycobactin T (R=8 carbon, final carbon is carboxyl group) [cytosol] + H+ [cytosol] + Phosphate [cytosol]
   Genes: (PP_2416 and PP_2417 and PP_2418) or (PP_2591 and PP_2592 and PP_2593) or (PP_2591 and PP_2592 and PP_2594)

Genes: PP_4222, PP_4219, PP_4220, PP_4221, PP_4243, PP_2416, PP_2417, PP_2418, PP_2591, PP_2592, PP_2593, PP_2594, PP_s0001, PP_1638, PP_0847, PP_4646, PP_4628, PP_0236, PP_1625, PP_3796, PP_4209, PP_4210, PP_4211, PP_4212, PP_4214, PP_4215, PP_4213

Subsystem: Iron uptake and metabolism